Citric acid cycle in Staphylococcus aureus subsp aureus CIGC345D
Subsystem of AGORA2 Staphylococcus aureus subsp aureus CIGC345D, a genome-scale metabolic model of Staphylococcus aureus subsp aureus CIGC345D, version 2.01. It holds 21 reactions and 21 genes.

1. aconitase (half-reaction A, Citrate hydro-lyase), EC 4.2.1.3
   Citrate <=> cis-Aconitate + Water  (cytosol)
   Genes: unknown gene and DH57_RS12875

2. aconitase (half-reaction B, Isocitrate hydro-lyase), EC 4.2.1.3
   cis-Aconitate + Water <=> Isocitrate  (cytosol)
   Genes: DH57_RS12875 and unknown gene

3. isocitrate dehydrogenase NAD irreversible
   Isocitrate + Nicotinamide adenine dinucleotide => 2-Oxoglutarate + Carbon dioxide + Nicotinamide adenine dinucleotide - reduced  (cytosol)

4. 2-oxoglutarate synthase (rev), EC 1.2.7.3
   Carbon dioxide + Reduced ferredoxin + Succinyl-CoA <=> 2-Oxoglutarate + Coenzyme A + Oxidized ferredoxin + proton  (cytosol)
   Genes: 931457.3.1705_14.peg

5. 2-oxoglutarate dehydrogenase, EC 1.2.4.2
   2-Oxoglutarate + proton + Thiamine diphosphate => 3-Carboxy-1-hydroxypropyl-ThPP + Carbon dioxide  (cytosol)
   Genes: 931457.3.1835_12.peg or 931457.3.1836_11.peg

6. 3-Carboxy-1-hydroxypropyl-ThPP:lipoamide, EC 1.2.4.2
   3-Carboxy-1-hydroxypropyl-ThPP + lipoamide <=> S-Succinyldihydrolipoamide + Thiamine diphosphate  (cytosol)
   Genes: 931457.3.1835_12.peg or 931457.3.1836_11.peg

7. Isocitrate Dehydrogenase (NADP), EC 1.1.1.42
   Isocitrate + Nicotinamide adenine dinucleotide phosphate => 2-Oxoglutarate + Carbon dioxide + Nicotinamide adenine dinucleotide phosphate - reduced  (cytosol)
   Genes: 931457.3.2109_7.peg

8. Oxaloacetate synthase, reversible, EC 2.3.3.1, 2.3.3.3, 4.1.3.7
   Citrate + Coenzyme A + proton <=> Acetyl-CoA + Water + Oxaloacetate  (cytosol)
   Genes: 931457.3.2110.peg

9. Malate Dehydrogenase, EC 1.1.1.299, 1.1.1.37
   L-malate + Nicotinamide adenine dinucleotide <=> proton + Nicotinamide adenine dinucleotide - reduced + Oxaloacetate  (cytosol)
   Genes: 931457.3.1150_38.peg or 931457.3.807_38.peg

10. phosphoenolpyruvate carboxykinase, EC 4.1.1.49
   ATP + Oxaloacetate => ADP + Carbon dioxide + Phosphoenolpyruvate  (cytosol)
   Genes: 931457.3.2208_20.peg

11. succinate dehyrdogenase, EC 1.3.99.1
   Flavin adenine dinucleotide reduced + Ubiquinone-8 <=> Flavin adenine dinucleotide oxidized + Ubiquinol-8  (cytosol)
   Genes: (DH57_RS11870 and DH57_RS11875) or DH57_RS11865

12. fumarate reductase, EC 1.3.99.1
   Fumarate + Ubiquinol-8 => Ubiquinone-8 + Succinate  (cytosol)

13. succinate dehydrogenase, EC 1.3.5.2
   Flavin adenine dinucleotide oxidized + Succinate <=> Flavin adenine dinucleotide reduced + Fumarate  (cytosol)
   Genes: DH57_RS11870 and DH57_RS11865 and DH57_RS11875

14. Fumarase, EC 4.2.1.2
   Fumarate + Water <=> L-malate  (cytosol)
   Genes: 931457.3.2269_36.peg

15. (S)-Malate:FAD oxidoreductase, irreversible
   Flavin adenine dinucleotide oxidized + L-malate => Flavin adenine dinucleotide reduced + Oxaloacetate  (cytosol)
   Genes: DH57_RS09860 or DH57_RS05300

16. Malate dehydrogenase (ubiquinone 8 as acceptor), EC 1.1.5.4
   L-malate + Ubiquinone-8 => Oxaloacetate + Ubiquinol-8  (cytosol)
   Genes: 931457.3.207_40.peg

17. Malate dehydrogenase (menaquinone 8 as acceptor), EC 1.1.5.4
   L-malate + Menaquinone 8 => Menaquinol 8 + Oxaloacetate  (cytosol)
   Genes: 931457.3.207_40.peg

18. succinate dehydrogenase (irreversible), EC 1.3.5.2
   Ubiquinone-8 + Succinate => Fumarate + Ubiquinol-8  (cytosol)
   Genes: 931457.3.1559_32.peg or 931457.3.1560_27.peg or 931457.3.1561_28.peg

19. succinate dehydrogenase (irreversible) (menaquinone8)
   Menaquinone 8 + Succinate => Fumarate + Menaquinol 8  (cytosol)
   Genes: 931457.3.1559_32.peg or 931457.3.1560_27.peg or 931457.3.1561_28.peg

20. succinyl-CoA synthetase (ADP-forming), EC 6.2.1.5
   ATP + Coenzyme A + Succinate <=> ADP + hydrogenphosphate + Succinyl-CoA  (cytosol)
   Genes: 931457.3.1661_21.peg or 931457.3.1662_20.peg

21. succinyl-CoA:enzyme N6-(dihydrolipoyl)lysine S-succinyltransferase, irreversible
   dihydrolipoamide + Succinyl-CoA => S-Succinyldihydrolipoamide + Coenzyme A  (cytosol)
   Genes: 931457.3.1835_12.peg or 931457.3.1836_11.peg